# Metabolic pathways - Aureimonas sp. OT7 (part 1 of 8)
KEGG pathway aala01100
Organism: Aureimonas sp. OT7 (Prokaryotes > Bacteria > Alphaproteobacteria > Aureimonas)
Projected from a reference pathway through KEGG orthologs, so not all of it need apply to this organism.
Class: Pathway map

Fatty acid biosynthesis, elongation (module M00083, complete in this genome)
(1) Acetyl-[acyl-carrier protein] + Malonyl-[acyl-carrier protein] <=> Acetoacetyl-[acp]. Acetyl-[acyl-carrier protein] + Malonyl-[acyl-carrier protein] <=> Acetoacetyl-[acp] + CO2 + Acyl-carrier protein (R04355, EC 2.3.1.179, 2.3.1.41). Catalysed by 3-oxoacyl-[acyl-carrier-protein] synthase I: fabB (IGS74_00050); 3-oxoacyl-[acyl-carrier-protein] synthase II: fabF (IGS74_13670), IGS74_16775, IGS74_16780.
(2) Acetoacetyl-[acp] <=> (3R)-3-Hydroxybutanoyl-[acyl-carrier protein]. (3R)-3-Hydroxybutanoyl-[acyl-carrier protein] + NADP+ <=> Acetoacetyl-[acp] + NADPH + H+ (R04533, EC 1.1.1.100). Catalysed by 3-oxoacyl-[acyl-carrier protein] reductase: IGS74_02980, IGS74_03185, IGS74_03960, IGS74_06510, IGS74_08730, IGS74_11480, fabG (IGS74_13680), IGS74_16345, IGS74_19205.
(3) (3R)-3-Hydroxybutanoyl-[acyl-carrier protein] <=> But-2-enoyl-[acyl-carrier protein]. (3R)-3-Hydroxybutanoyl-[acyl-carrier protein] <=> But-2-enoyl-[acyl-carrier protein] + H2O (R04428, EC 4.2.1.59). Catalysed by 3-hydroxyacyl-[acyl-carrier protein] dehydratase / trans-2-decenoyl-[acyl-carrier protein] isomerase: fabA (IGS74_00045); 3-hydroxyacyl-[acyl-carrier-protein] dehydratase: fabZ (IGS74_13130).
(4) But-2-enoyl-[acyl-carrier protein] <=> Butyryl-[acp]. Butyryl-[acp] + NAD+ <=> But-2-enoyl-[acyl-carrier protein] + NADH + H+ (R04429, EC 1.3.1.9). Catalysed by enoyl-[acyl-carrier protein] reductase I: fabI (IGS74_00055), fabI (IGS74_08450). Alternatively: Butyryl-[acp] + NADP+ <=> But-2-enoyl-[acyl-carrier protein] + NADPH + H+ (R04430, EC 1.3.1.10). Catalysed by enoyl-[acyl-carrier protein] reductase I: fabI.
(5) Butyryl-[acp] + Malonyl-[acyl-carrier protein] <=> 3-Oxohexanoyl-[acp]. Butyryl-[acp] + Malonyl-[acyl-carrier protein] <=> 3-Oxohexanoyl-[acp] + CO2 + Acyl-carrier protein (R04952, EC 2.3.1.179, 2.3.1.41). Catalysed by 3-oxoacyl-[acyl-carrier-protein] synthase I: fabB; 3-oxoacyl-[acyl-carrier-protein] synthase II: fabF, IGS74_16775, IGS74_16780.
(6) 3-Oxohexanoyl-[acp] <=> (3R)-3-Hydroxyhexanoyl-[acyl-carrier protein]. (3R)-3-Hydroxyhexanoyl-[acyl-carrier protein] + NADP+ <=> 3-Oxohexanoyl-[acp] + NADPH + H+ (R04953, EC 1.1.1.100). Catalysed by 3-oxoacyl-[acyl-carrier protein] reductase: IGS74_02980, IGS74_03185, IGS74_03960, IGS74_06510, IGS74_08730, IGS74_11480, fabG, IGS74_16345, IGS74_19205.
(7) (3R)-3-Hydroxyhexanoyl-[acyl-carrier protein] <=> trans-Hex-2-enoyl-[acp]. (3R)-3-Hydroxyhexanoyl-[acyl-carrier protein] <=> trans-Hex-2-enoyl-[acp] + H2O (R04954, EC 4.2.1.59). Catalysed by 3-hydroxyacyl-[acyl-carrier protein] dehydratase / trans-2-decenoyl-[acyl-carrier protein] isomerase: fabA; 3-hydroxyacyl-[acyl-carrier-protein] dehydratase: fabZ.
(8) trans-Hex-2-enoyl-[acp] <=> Hexanoyl-[acp]. Hexanoyl-[acp] + NAD+ <=> trans-Hex-2-enoyl-[acp] + NADH + H+ (R04955, EC 1.3.1.9). Catalysed by enoyl-[acyl-carrier protein] reductase I: fabI. Alternatively: Hexanoyl-[acp] + NADP+ <=> trans-Hex-2-enoyl-[acp] + NADPH + H+ (R04956, EC 1.3.1.10). Catalysed by enoyl-[acyl-carrier protein] reductase I: fabI.
(9) Hexanoyl-[acp] + Malonyl-[acyl-carrier protein] <=> 3-Oxooctanoyl-[acp]. Hexanoyl-[acp] + Malonyl-[acyl-carrier protein] <=> 3-Oxooctanoyl-[acp] + CO2 + Acyl-carrier protein (R04957, EC 2.3.1.179, 2.3.1.41). Catalysed by 3-oxoacyl-[acyl-carrier-protein] synthase I: fabB; 3-oxoacyl-[acyl-carrier-protein] synthase II: fabF, IGS74_16775, IGS74_16780.
(10) 3-Oxooctanoyl-[acp] <=> (3R)-3-Hydroxyoctanoyl-[acyl-carrier protein]. (3R)-3-Hydroxyoctanoyl-[acyl-carrier protein] + NADP+ <=> 3-Oxooctanoyl-[acp] + NADPH + H+ (R04536, EC 1.1.1.100). Catalysed by 3-oxoacyl-[acyl-carrier protein] reductase: IGS74_02980, IGS74_03185, IGS74_03960, IGS74_06510, IGS74_08730, IGS74_11480, fabG, IGS74_16345, IGS74_19205.
(11) (3R)-3-Hydroxyoctanoyl-[acyl-carrier protein] <=> trans-Oct-2-enoyl-[acp]. (3R)-3-Hydroxyoctanoyl-[acyl-carrier protein] <=> trans-Oct-2-enoyl-[acp] + H2O (R04537, EC 4.2.1.59). Catalysed by 3-hydroxyacyl-[acyl-carrier protein] dehydratase / trans-2-decenoyl-[acyl-carrier protein] isomerase: fabA; 3-hydroxyacyl-[acyl-carrier-protein] dehydratase: fabZ.
(12) trans-Oct-2-enoyl-[acp] <=> Octanoyl-[acp]. Octanoyl-[acp] + NAD+ <=> trans-Oct-2-enoyl-[acp] + NADH + H+ (R04958, EC 1.3.1.9). Catalysed by enoyl-[acyl-carrier protein] reductase I: fabI. Alternatively: Octanoyl-[acp] + NADP+ <=> trans-Oct-2-enoyl-[acp] + NADPH + H+ (R04959, EC 1.3.1.10). Catalysed by enoyl-[acyl-carrier protein] reductase I: fabI.
(13) Octanoyl-[acp] + Malonyl-[acyl-carrier protein] <=> 3-Oxodecanoyl-[acp]. Octanoyl-[acp] + Malonyl-[acyl-carrier protein] <=> 3-Oxodecanoyl-[acp] + CO2 + Acyl-carrier protein (R04960, EC 2.3.1.179, 2.3.1.41). Catalysed by 3-oxoacyl-[acyl-carrier-protein] synthase I: fabB; 3-oxoacyl-[acyl-carrier-protein] synthase II: fabF, IGS74_16775, IGS74_16780.
(14) 3-Oxodecanoyl-[acp] <=> (3R)-3-Hydroxydecanoyl-[acyl-carrier protein]. (3R)-3-Hydroxydecanoyl-[acyl-carrier protein] + NADP+ <=> 3-Oxodecanoyl-[acp] + NADPH (R04534, EC 1.1.1.100). Catalysed by 3-oxoacyl-[acyl-carrier protein] reductase: IGS74_02980, IGS74_03185, IGS74_03960, IGS74_06510, IGS74_08730, IGS74_11480, fabG, IGS74_16345, IGS74_19205.
(15) (3R)-3-Hydroxydecanoyl-[acyl-carrier protein] <=> trans-Dec-2-enoyl-[acp]. (3R)-3-Hydroxydecanoyl-[acyl-carrier protein] <=> trans-Dec-2-enoyl-[acp] + H2O (R04535, EC 4.2.1.59). Catalysed by 3-hydroxyacyl-[acyl-carrier protein] dehydratase / trans-2-decenoyl-[acyl-carrier protein] isomerase: fabA; 3-hydroxyacyl-[acyl-carrier-protein] dehydratase: fabZ.
(16) trans-Dec-2-enoyl-[acp] <=> Decanoyl-[acp]. Decanoyl-[acp] + NAD+ <=> trans-Dec-2-enoyl-[acp] + NADH + H+ (R04961, EC 1.3.1.9). Catalysed by enoyl-[acyl-carrier protein] reductase I: fabI. Alternatively: Decanoyl-[acp] + NADP+ <=> trans-Dec-2-enoyl-[acp] + NADPH + H+ (R04962, EC 1.3.1.10). Catalysed by enoyl-[acyl-carrier protein] reductase I: fabI.
(17) Decanoyl-[acp] + Malonyl-[acyl-carrier protein] <=> 3-Oxododecanoyl-[acp]. Decanoyl-[acp] + Malonyl-[acyl-carrier protein] <=> 3-Oxododecanoyl-[acp] + CO2 + Acyl-carrier protein (R04963, EC 2.3.1.179, 2.3.1.41). Catalysed by 3-oxoacyl-[acyl-carrier-protein] synthase I: fabB; 3-oxoacyl-[acyl-carrier-protein] synthase II: fabF, IGS74_16775, IGS74_16780.
(18) 3-Oxododecanoyl-[acp] <=> (3R)-3-Hydroxydodecanoyl-[acyl-carrier protein]. (3R)-3-Hydroxydodecanoyl-[acyl-carrier protein] + NADP+ <=> 3-Oxododecanoyl-[acp] + NADPH + H+ (R04964, EC 1.1.1.100). Catalysed by 3-oxoacyl-[acyl-carrier protein] reductase: IGS74_02980, IGS74_03185, IGS74_03960, IGS74_06510, IGS74_08730, IGS74_11480, fabG, IGS74_16345, IGS74_19205.
(19) (3R)-3-Hydroxydodecanoyl-[acyl-carrier protein] <=> trans-Dodec-2-enoyl-[acp]. (3R)-3-Hydroxydodecanoyl-[acyl-carrier protein] <=> trans-Dodec-2-enoyl-[acp] + H2O (R04965, EC 4.2.1.59). Catalysed by 3-hydroxyacyl-[acyl-carrier protein] dehydratase / trans-2-decenoyl-[acyl-carrier protein] isomerase: fabA; 3-hydroxyacyl-[acyl-carrier-protein] dehydratase: fabZ.
(20) trans-Dodec-2-enoyl-[acp] <=> Dodecanoyl-[acyl-carrier protein]. Dodecanoyl-[acyl-carrier protein] + NAD+ <=> trans-Dodec-2-enoyl-[acp] + NADH + H+ (R04724, EC 1.3.1.9). Catalysed by enoyl-[acyl-carrier protein] reductase I: fabI. Alternatively: Dodecanoyl-[acyl-carrier protein] + NADP+ <=> trans-Dodec-2-enoyl-[acp] + NADPH + H+ (R04725, EC 1.3.1.10). Catalysed by enoyl-[acyl-carrier protein] reductase I: fabI.
(21) Dodecanoyl-[acyl-carrier protein] + Malonyl-[acyl-carrier protein] <=> 3-Oxotetradecanoyl-[acp]. Dodecanoyl-[acyl-carrier protein] + Malonyl-[acyl-carrier protein] <=> 3-Oxotetradecanoyl-[acp] + CO2 + Acyl-carrier protein (R04726, EC 2.3.1.179, 2.3.1.41). Catalysed by 3-oxoacyl-[acyl-carrier-protein] synthase I: fabB; 3-oxoacyl-[acyl-carrier-protein] synthase II: fabF, IGS74_16775, IGS74_16780.
(22) 3-Oxotetradecanoyl-[acp] <=> (3R)-3-Hydroxytetradecanoyl-[acyl-carrier protein]. (3R)-3-Hydroxytetradecanoyl-[acyl-carrier protein] + NADP+ <=> 3-Oxotetradecanoyl-[acp] + NADPH + H+ (R04566, EC 1.1.1.100). Catalysed by 3-oxoacyl-[acyl-carrier protein] reductase: IGS74_02980, IGS74_03185, IGS74_03960, IGS74_06510, IGS74_08730, IGS74_11480, fabG, IGS74_16345, IGS74_19205.
(23) (3R)-3-Hydroxytetradecanoyl-[acyl-carrier protein] <=> trans-Tetradec-2-enoyl-[acp]. (3R)-3-Hydroxytetradecanoyl-[acyl-carrier protein] <=> trans-Tetradec-2-enoyl-[acp] + H2O (R04568, EC 4.2.1.59). Catalysed by 3-hydroxyacyl-[acyl-carrier protein] dehydratase / trans-2-decenoyl-[acyl-carrier protein] isomerase: fabA; 3-hydroxyacyl-[acyl-carrier-protein] dehydratase: fabZ.
(24) trans-Tetradec-2-enoyl-[acp] <=> Tetradecanoyl-[acp]. Tetradecanoyl-[acp] + NAD+ <=> trans-Tetradec-2-enoyl-[acp] + NADH + H+ (R04966, EC 1.3.1.9). Catalysed by enoyl-[acyl-carrier protein] reductase I: fabI. Alternatively: Tetradecanoyl-[acp] + NADP+ <=> trans-Tetradec-2-enoyl-[acp] + NADPH + H+ (R04967, EC 1.3.1.10). Catalysed by enoyl-[acyl-carrier protein] reductase I: fabI.
(25) Tetradecanoyl-[acp] + Malonyl-[acyl-carrier protein] <=> 3-Oxohexadecanoyl-[acp]. Tetradecanoyl-[acp] + Malonyl-[acyl-carrier protein] <=> 3-Oxohexadecanoyl-[acp] + CO2 + Acyl-carrier protein (R04968, EC 2.3.1.179, 2.3.1.41). Catalysed by 3-oxoacyl-[acyl-carrier-protein] synthase I: fabB; 3-oxoacyl-[acyl-carrier-protein] synthase II: fabF, IGS74_16775, IGS74_16780.
(26) 3-Oxohexadecanoyl-[acp] <=> (3R)-3-Hydroxypalmitoyl-[acyl-carrier protein]. (3R)-3-Hydroxypalmitoyl-[acyl-carrier protein] + NADP+ <=> 3-Oxohexadecanoyl-[acp] + NADPH + H+ (R04543, EC 1.1.1.100). Catalysed by 3-oxoacyl-[acyl-carrier protein] reductase: IGS74_02980, IGS74_03185, IGS74_03960, IGS74_06510, IGS74_08730, IGS74_11480, fabG, IGS74_16345, IGS74_19205.
(27) (3R)-3-Hydroxypalmitoyl-[acyl-carrier protein] <=> trans-Hexadec-2-enoyl-[acp]. (3R)-3-Hydroxypalmitoyl-[acyl-carrier protein] <=> trans-Hexadec-2-enoyl-[acp] + H2O (R04544, EC 4.2.1.59). Catalysed by 3-hydroxyacyl-[acyl-carrier protein] dehydratase / trans-2-decenoyl-[acyl-carrier protein] isomerase: fabA; 3-hydroxyacyl-[acyl-carrier-protein] dehydratase: fabZ.
(28) trans-Hexadec-2-enoyl-[acp] <=> Hexadecanoyl-[acp]. Hexadecanoyl-[acp] + NAD+ <=> trans-Hexadec-2-enoyl-[acp] + NADH + H+ (R04969, EC 1.3.1.9). Catalysed by enoyl-[acyl-carrier protein] reductase I: fabI. Alternatively: Hexadecanoyl-[acp] + NADP+ <=> trans-Hexadec-2-enoyl-[acp] + NADPH + H+ (R04970, EC 1.3.1.10). Catalysed by enoyl-[acyl-carrier protein] reductase I: fabI.

Reductive pentose phosphate cycle (Calvin cycle) (module M00165, complete in this genome)
(1) CO2 + D-Ribulose 1,5-bisphosphate <=> 3-Phospho-D-glycerate. D-Ribulose 1,5-bisphosphate + CO2 + H2O <=> 2 3-Phospho-D-glycerate (R00024, EC 4.1.1.39). Catalysed by ribulose-bisphosphate carboxylase large chain: IGS74_07210; ribulose-bisphosphate carboxylase small chain: IGS74_07205.
(2) 3-Phospho-D-glycerate <=> 3-Phospho-D-glyceroyl phosphate. ATP + 3-Phospho-D-glycerate <=> ADP + 3-Phospho-D-glyceroyl phosphate (R01512, EC 2.7.2.3). Catalysed by phosphoglycerate kinase: IGS74_16635.
(3) 3-Phospho-D-glyceroyl phosphate <=> D-Glyceraldehyde 3-phosphate. D-Glyceraldehyde 3-phosphate + Orthophosphate + NAD+ <=> 3-Phospho-D-glyceroyl phosphate + NADH + H+ (R01061, EC 1.2.1.12). Catalysed by glyceraldehyde 3-phosphate dehydrogenase (phosphorylating): gap (IGS74_16625).
(4) D-Glyceraldehyde 3-phosphate <=> Glycerone phosphate (R01015, EC 5.3.1.1). Catalysed by triosephosphate isomerase (TIM): IGS74_13055.
(5) D-Glyceraldehyde 3-phosphate + Glycerone phosphate <=> D-Fructose 1,6-bisphosphate. D-Fructose 1,6-bisphosphate <=> Glycerone phosphate + D-Glyceraldehyde 3-phosphate (R01068, EC 4.1.2.13). Catalysed by fructose-bisphosphate aldolase, class II: IGS74_07215, IGS74_12665; fructose-bisphosphate aldolase, class I: IGS74_07385.
(6) D-Fructose 1,6-bisphosphate <=> D-Fructose 6-phosphate. D-Fructose 1,6-bisphosphate + H2O <=> D-Fructose 6-phosphate + Orthophosphate (R00762, EC 3.1.3.11). Catalysed by fructose-1,6-bisphosphatase I: IGS74_06975, IGS74_07225; fructose-1,6-bisphosphatase II / sedoheptulose-1,7-bisphosphatase: glpX (IGS74_15195).
(7) D-Fructose 6-phosphate + D-Glyceraldehyde 3-phosphate <=> D-Erythrose 4-phosphate + D-Xylulose 5-phosphate (R01067, EC 2.2.1.1). Catalysed by transketolase: tkt (IGS74_06980).
(8) D-Erythrose 4-phosphate + Glycerone phosphate <=> Sedoheptulose 1,7-bisphosphate. Sedoheptulose 1,7-bisphosphate <=> Glycerone phosphate + D-Erythrose 4-phosphate (R01829, EC 4.1.2.13). Catalysed by fructose-bisphosphate aldolase, class II: IGS74_07215, IGS74_12665; fructose-bisphosphate aldolase, class I: IGS74_07385.
(9) From the product of step 7: D-Erythrose 4-phosphate + D-Fructose 6-phosphate <=> Sedoheptulose 7-phosphate + D-Glyceraldehyde 3-phosphate. Sedoheptulose 7-phosphate + D-Glyceraldehyde 3-phosphate <=> D-Erythrose 4-phosphate + D-Fructose 6-phosphate (R08575, EC 2.2.1.2). Catalysed by transaldolase: tal (IGS74_02395).
(10) From the product of step 8: Sedoheptulose 1,7-bisphosphate <=> Sedoheptulose 7-phosphate. Sedoheptulose 1,7-bisphosphate + H2O <=> Sedoheptulose 7-phosphate + Orthophosphate (R01845, EC 3.1.3.11, 3.1.3.37). Catalysed by fructose-1,6-bisphosphatase II / sedoheptulose-1,7-bisphosphatase: glpX.
(11) Sedoheptulose 7-phosphate + D-Glyceraldehyde 3-phosphate <=> D-Ribose 5-phosphate + D-Xylulose 5-phosphate (R01641, EC 2.2.1.1). Catalysed by transketolase: tkt.
(12) D-Ribose 5-phosphate <=> D-Ribulose 5-phosphate (R01056, EC 5.3.1.6). Catalysed by ribose 5-phosphate isomerase A: rpiA (IGS74_14100); ribose 5-phosphate isomerase B: rpiB (IGS74_12820).
(13) From the product of step 11: D-Xylulose 5-phosphate <=> D-Ribulose 5-phosphate. D-Ribulose 5-phosphate <=> D-Xylulose 5-phosphate (R01529, EC 5.1.3.1). Catalysed by ribulose-phosphate 3-epimerase: IGS74_07195.
(14) D-Ribulose 5-phosphate <=> D-Ribulose 1,5-bisphosphate. ATP + D-Ribulose 5-phosphate <=> ADP + D-Ribulose 1,5-bisphosphate (R01523, EC 2.7.1.19). Catalysed by phosphoribulokinase: IGS74_07220.

Citrate cycle (TCA cycle, Krebs cycle) (module M00009, complete in this genome)
(1) Acetyl-CoA + Oxaloacetate <=> Citrate. Citrate + CoA <=> Acetyl-CoA + H2O + Oxaloacetate (R00351, EC 2.3.3.1). Catalysed by citrate synthase: gltA (IGS74_13100).
(2) Citrate <=> Isocitrate. Citrate <=> cis-Aconitate + H2O (R01325, EC 4.2.1.3). Catalysed by aconitate hydratase A / 2-methylisocitrate dehydratase: acnA (IGS74_04725). Then: Isocitrate <=> cis-Aconitate + H2O (R01900, EC 4.2.1.3). Catalysed by aconitate hydratase A / 2-methylisocitrate dehydratase: acnA. Alternatively: Citrate <=> Isocitrate (R01324, EC 4.2.1.3). Catalysed by aconitate hydratase A / 2-methylisocitrate dehydratase: acnA.
(3) Isocitrate <=> 2-Oxoglutarate. Isocitrate + NADP+ <=> Oxalosuccinate + NADPH + H+ (R01899, EC 1.1.1.42). Catalysed by isocitrate dehydrogenase: IGS74_15375. Then: Oxalosuccinate <=> 2-Oxoglutarate + CO2 (R00268, EC 1.1.1.42). Catalysed by isocitrate dehydrogenase: IGS74_15375. Alternatively: Isocitrate + NADP+ <=> 2-Oxoglutarate + CO2 + NADPH + H+ (R00267, EC 1.1.1.42). Catalysed by isocitrate dehydrogenase: IGS74_15375.
(4) 2-Oxoglutarate + Enzyme N6-(lipoyl)lysine => [Dihydrolipoyllysine-residue succinyltransferase] S-succinyldihydrolipoyllysine. 2-Oxoglutarate + Thiamin diphosphate <=> 3-Carboxy-1-hydroxypropyl-ThPP + CO2 (R00621, EC 1.2.4.2). Catalysed by 2-oxoglutarate dehydrogenase E1 component: IGS74_01915. Then: 3-Carboxy-1-hydroxypropyl-ThPP + Enzyme N6-(lipoyl)lysine <=> [Dihydrolipoyllysine-residue succinyltransferase] S-succinyldihydrolipoyllysine + Thiamin diphosphate (R03316, EC 1.2.4.2). Catalysed by 2-oxoglutarate dehydrogenase E1 component: IGS74_01915. Alternatively: 2-Oxoglutarate + Enzyme N6-(lipoyl)lysine <=> [Dihydrolipoyllysine-residue succinyltransferase] S-succinyldihydrolipoyllysine + CO2 (R01700, EC 1.2.4.2). Catalysed by 2-oxoglutarate dehydrogenase E1 component: IGS74_01915.
(5) [Dihydrolipoyllysine-residue succinyltransferase] S-succinyldihydrolipoyllysine => Succinyl-CoA + Enzyme N6-(dihydrolipoyl)lysine. Succinyl-CoA + Enzyme N6-(dihydrolipoyl)lysine <=> CoA + [Dihydrolipoyllysine-residue succinyltransferase] S-succinyldihydrolipoyllysine (R02570, EC 2.3.1.61). Catalysed by 2-oxoglutarate dehydrogenase E2 component (dihydrolipoamide succinyltransferase): odhB (IGS74_01910).
(6) Enzyme N6-(dihydrolipoyl)lysine <=> Enzyme N6-(lipoyl)lysine. Enzyme N6-(dihydrolipoyl)lysine + NAD+ <=> Enzyme N6-(lipoyl)lysine + NADH + H+ (R07618, EC 1.8.1.4). Catalysed by dihydrolipoyl dehydrogenase: IGS74_01895, lpdA (IGS74_12995).
(7) Succinyl-CoA <=> Succinate. ATP + Succinate + CoA <=> ADP + Orthophosphate + Succinyl-CoA (R00405, EC 6.2.1.5). Catalysed by succinyl-CoA synthetase alpha subunit: sucD (IGS74_01920); succinyl-CoA synthetase beta subunit: sucC (IGS74_01925).
(8) Succinate <=> Fumarate. Quinone + Succinate <=> Hydroquinone + Fumarate (R02164, EC 1.3.5.1). Catalysed by succinate dehydrogenase flavoprotein subunit: IGS74_04855; succinate dehydrogenase iron-sulfur subunit: IGS74_04875; succinate dehydrogenase cytochrome b subunit: sdhC (IGS74_04845); succinate dehydrogenase membrane anchor subunit: sdhD (IGS74_04850).
(9) Fumarate <=> (S)-Malate. (S)-Malate <=> Fumarate + H2O (R01082, EC 4.2.1.2). Catalysed by fumarate hydratase, class I: IGS74_16295; fumarate hydratase, class II: fumC (IGS74_06715).
(10) (S)-Malate <=> Oxaloacetate. (S)-Malate + NAD+ <=> Oxaloacetate + NADH + H+ (R00342, EC 1.1.1.37). Catalysed by malate dehydrogenase: mdh (IGS74_01930). Alternatively: (S)-Malate + Quinone <=> Oxaloacetate + Hydroquinone (R00361, EC 1.1.5.4). Catalysed by malate dehydrogenase (quinone): mqo (IGS74_04115).

Pentose phosphate pathway (Pentose phosphate cycle) (module M00004, complete in this genome)
(1) beta-D-Glucose 6-phosphate <=> D-Glucono-1,5-lactone 6-phosphate. beta-D-Glucose 6-phosphate + NADP+ <=> D-Glucono-1,5-lactone 6-phosphate + NADPH + H+ (R02736, EC 1.1.1.363, 1.1.1.49). Catalysed by glucose-6-phosphate 1-dehydrogenase: zwf (IGS74_18715). Alternatively: beta-D-Glucose 6-phosphate + NAD+ <=> D-Glucono-1,5-lactone 6-phosphate + NADH + H+ (R10907, EC 1.1.1.363). Catalysed by glucose-6-phosphate 1-dehydrogenase: zwf.
(2) D-Glucono-1,5-lactone 6-phosphate <=> 6-Phospho-D-gluconate. D-Glucono-1,5-lactone 6-phosphate + H2O <=> 6-Phospho-D-gluconate (R02035, EC 3.1.1.31). Catalysed by 6-phosphogluconolactonase: pgl (IGS74_18720).
(3) 6-Phospho-D-gluconate <=> D-Ribulose 5-phosphate. 6-Phospho-D-gluconate + NADP+ <=> D-Ribulose 5-phosphate + CO2 + NADPH + H+ (R01528, EC 1.1.1.44). Catalysed by 6-phosphogluconate dehydrogenase: gndA (IGS74_01235). Alternatively: 6-Phospho-D-gluconate + NAD+ <=> D-Ribulose 5-phosphate + CO2 + NADH + H+ (R10221, EC 1.1.1.343). Catalysed by 6-phosphogluconate dehydrogenase: gndA.
(4) D-Ribulose 5-phosphate <=> D-Xylulose 5-phosphate. Reaction R01529 (IGS74_07195), as in step 13 of module M00165.
(5) From the product of step 3: D-Ribulose 5-phosphate <=> D-Ribose 5-phosphate. Reaction R01056 (rpiA, rpiB), as in step 12 of module M00165.
(6) D-Ribose 5-phosphate + D-Xylulose 5-phosphate <=> Sedoheptulose 7-phosphate + D-Glyceraldehyde 3-phosphate. Reaction R01641 (tkt), as in step 11 of module M00165.
(7) Sedoheptulose 7-phosphate + D-Glyceraldehyde 3-phosphate <=> D-Erythrose 4-phosphate + D-Fructose 6-phosphate. Reaction R08575 (tal), as in step 9 of module M00165.
(8) D-Erythrose 4-phosphate + D-Xylulose 5-phosphate <=> D-Fructose 6-phosphate + D-Glyceraldehyde 3-phosphate. Reaction R01067 (tkt), as in step 7 of module M00165.
(9) D-Fructose 6-phosphate <=> alpha-D-Glucose 6-phosphate. alpha-D-Glucose 6-phosphate <=> D-Fructose 6-phosphate (R13199, EC 5.3.1.9). Catalysed by glucose-6-phosphate isomerase: pgi (IGS74_06890).
(10) alpha-D-Glucose 6-phosphate <=> beta-D-Glucose 6-phosphate (R02739, EC 5.3.1.9). Catalysed by glucose-6-phosphate isomerase: pgi.

Valine/isoleucine biosynthesis, pyruvate => valine / 2-oxobutanoate => isoleucine (module M00019, complete in this genome)
(1) Pyruvate <=> (S)-2-Acetolactate. (S)-2-Acetolactate + CO2 <=> 2 Pyruvate (R00226, EC 2.2.1.6). Catalysed by acetolactate synthase I/II/III large subunit: IGS74_01445, IGS74_09070, IGS74_16880; acetolactate synthase I/III small subunit: ilvN (IGS74_16875).
(2) (S)-2-Acetolactate <=> 3-Hydroxy-3-methyl-2-oxobutanoic acid (R05071, EC 1.1.1.86). Catalysed by ketol-acid reductoisomerase: ilvC (IGS74_16850).
(3) 3-Hydroxy-3-methyl-2-oxobutanoic acid => (R)-2,3-Dihydroxy-3-methylbutanoate. (R)-2,3-Dihydroxy-3-methylbutanoate + NADP+ <=> 3-Hydroxy-3-methyl-2-oxobutanoic acid + NADPH + H+ (R04440, EC 1.1.1.86). Catalysed by ketol-acid reductoisomerase: ilvC.
* Alternative to steps 2-3: (S)-2-Acetolactate => (R)-2,3-Dihydroxy-3-methylbutanoate. (R)-2,3-Dihydroxy-3-methylbutanoate + NADP+ <=> (S)-2-Acetolactate + NADPH + H+ (R04439, EC 1.1.1.86). Catalysed by ketol-acid reductoisomerase: ilvC.
(4) (R)-2,3-Dihydroxy-3-methylbutanoate <=> 3-Methyl-2-oxobutanoic acid. (R)-2,3-Dihydroxy-3-methylbutanoate <=> 3-Methyl-2-oxobutanoic acid + H2O (R04441, EC 4.2.1.9). Catalysed by dihydroxy-acid dehydratase: ilvD (IGS74_14350).
(5) 3-Methyl-2-oxobutanoic acid <=> L-Valine. L-Valine + 2-Oxoglutarate <=> 3-Methyl-2-oxobutanoic acid + L-Glutamate (R01214, EC 2.6.1.42). Catalysed by branched-chain amino acid aminotransferase: IGS74_06240, IGS74_07480.
(6) New starting compound: 2-Oxobutanoate <=> (S)-2-Aceto-2-hydroxybutanoate. Pyruvate + 2-Oxobutanoate <=> (S)-2-Aceto-2-hydroxybutanoate + CO2 (R08648, EC 2.2.1.6). Catalysed by acetolactate synthase I/II/III large subunit: IGS74_01445, IGS74_09070, IGS74_16880; acetolactate synthase I/III small subunit: ilvN.
(7) (S)-2-Aceto-2-hydroxybutanoate <=> (R)-3-Hydroxy-3-methyl-2-oxopentanoate (R05069, EC 1.1.1.86). Catalysed by ketol-acid reductoisomerase: ilvC.
(8) (R)-3-Hydroxy-3-methyl-2-oxopentanoate => (R)-2,3-Dihydroxy-3-methylpentanoate. (R)-2,3-Dihydroxy-3-methylpentanoate + NADP+ <=> (R)-3-Hydroxy-3-methyl-2-oxopentanoate + NADPH + H+ (R05068, EC 1.1.1.86). Catalysed by ketol-acid reductoisomerase: ilvC.
(9) (R)-2,3-Dihydroxy-3-methylpentanoate <=> (S)-3-Methyl-2-oxopentanoic acid. (R)-2,3-Dihydroxy-3-methylpentanoate <=> (S)-3-Methyl-2-oxopentanoic acid + H2O (R05070, EC 4.2.1.9). Catalysed by dihydroxy-acid dehydratase: ilvD.
(10) (S)-3-Methyl-2-oxopentanoic acid <=> L-Isoleucine. L-Isoleucine + 2-Oxoglutarate <=> (S)-3-Methyl-2-oxopentanoic acid + L-Glutamate (R02199, EC 2.6.1.42). Catalysed by branched-chain amino acid aminotransferase: IGS74_06240, IGS74_07480.

De novo purine biosynthesis, PRPP + glutamine => IMP (module M00048, complete in this genome)
(1) 5-Phospho-alpha-D-ribose 1-diphosphate + L-Glutamine <=> 5-Phosphoribosylamine. 5-Phosphoribosylamine + Diphosphate + L-Glutamate <=> L-Glutamine + 5-Phospho-alpha-D-ribose 1-diphosphate + H2O (R01072, EC 2.4.2.14). Catalysed by amidophosphoribosyltransferase: IGS74_13730.
(2) 5-Phosphoribosylamine <=> 5'-Phosphoribosylglycinamide. ATP + 5-Phosphoribosylamine + Glycine <=> ADP + Orthophosphate + 5'-Phosphoribosylglycinamide (R04144, EC 6.3.4.13). Catalysed by phosphoribosylamine---glycine ligase: purD (IGS74_08330).
(3) 5'-Phosphoribosylglycinamide <=> 5'-Phosphoribosyl-N-formylglycinamide. 10-Formyltetrahydrofolate + 5'-Phosphoribosylglycinamide <=> Tetrahydrofolate + 5'-Phosphoribosyl-N-formylglycinamide (R04325, EC 2.1.2.2). Catalysed by phosphoribosylglycinamide formyltransferase 1: IGS74_10555.
(4) 5'-Phosphoribosyl-N-formylglycinamide <=> 2-(Formamido)-N1-(5'-phosphoribosyl)acetamidine. ATP + 5'-Phosphoribosyl-N-formylglycinamide + L-Glutamine + H2O <=> ADP + Orthophosphate + 2-(Formamido)-N1-(5'-phosphoribosyl)acetamidine + L-Glutamate (R04463, EC 6.3.5.3). Catalysed by phosphoribosylformylglycinamidine synthase subunit PurS: purS (IGS74_15300); phosphoribosylformylglycinamidine synthase subunit PurQ / glutaminase: purQ (IGS74_15305); phosphoribosylformylglycinamidine synthase subunit PurL: purL (IGS74_15320).
(5) 2-(Formamido)-N1-(5'-phosphoribosyl)acetamidine <=> Aminoimidazole ribotide. ATP + 2-(Formamido)-N1-(5'-phosphoribosyl)acetamidine <=> ADP + Orthophosphate + Aminoimidazole ribotide (R04208, EC 6.3.3.1). Catalysed by phosphoribosylformylglycinamidine cyclo-ligase: IGS74_10560.
(6) Aminoimidazole ribotide <=> 5-Carboxyamino-1-(5-phospho-D-ribosyl)imidazole. ATP + Aminoimidazole ribotide + HCO3- <=> ADP + Orthophosphate + 5-Carboxyamino-1-(5-phospho-D-ribosyl)imidazole (R07404, EC 6.3.4.18). Catalysed by 5-(carboxyamino)imidazole ribonucleotide synthase: IGS74_08050.
(7) 5-Carboxyamino-1-(5-phospho-D-ribosyl)imidazole <=> 1-(5-Phospho-D-ribosyl)-5-amino-4-imidazolecarboxylate (R07405, EC 5.4.99.18). Catalysed by 5-(carboxyamino)imidazole ribonucleotide mutase: purE (IGS74_08055).
(8) 1-(5-Phospho-D-ribosyl)-5-amino-4-imidazolecarboxylate <=> 1-(5'-Phosphoribosyl)-5-amino-4-(N-succinocarboxamide)-imidazole. ATP + 1-(5-Phospho-D-ribosyl)-5-amino-4-imidazolecarboxylate + L-Aspartate <=> ADP + Orthophosphate + 1-(5'-Phosphoribosyl)-5-amino-4-(N-succinocarboxamide)-imidazole (R04591, EC 6.3.2.6). Catalysed by phosphoribosylaminoimidazole-succinocarboxamide synthase: IGS74_15295.
(9) 1-(5'-Phosphoribosyl)-5-amino-4-(N-succinocarboxamide)-imidazole <=> 1-(5'-Phosphoribosyl)-5-amino-4-imidazolecarboxamide. 1-(5'-Phosphoribosyl)-5-amino-4-(N-succinocarboxamide)-imidazole <=> Fumarate + 1-(5'-Phosphoribosyl)-5-amino-4-imidazolecarboxamide (R04559, EC 4.3.2.2). Catalysed by adenylosuccinate lyase: IGS74_15265.
(10) 1-(5'-Phosphoribosyl)-5-amino-4-imidazolecarboxamide <=> 1-(5'-Phosphoribosyl)-5-formamido-4-imidazolecarboxamide. 10-Formyltetrahydrofolate + 1-(5'-Phosphoribosyl)-5-amino-4-imidazolecarboxamide <=> Tetrahydrofolate + 1-(5'-Phosphoribosyl)-5-formamido-4-imidazolecarboxamide (R04560, EC 2.1.2.3). Catalysed by phosphoribosylaminoimidazolecarboxamide formyltransferase / IMP cyclohydrolase: purH (IGS74_01965).
(11) 1-(5'-Phosphoribosyl)-5-formamido-4-imidazolecarboxamide <=> IMP. IMP + H2O <=> 1-(5'-Phosphoribosyl)-5-formamido-4-imidazolecarboxamide (R01127, EC 3.5.4.10). Catalysed by phosphoribosylaminoimidazolecarboxamide formyltransferase / IMP cyclohydrolase: purH.

Histidine biosynthesis, PRPP => histidine (module M00026, complete in this genome)
(1) 5-Phospho-alpha-D-ribose 1-diphosphate <=> 1-(5-Phospho-D-ribosyl)-ATP. 1-(5-Phospho-D-ribosyl)-ATP + Diphosphate <=> ATP + 5-Phospho-alpha-D-ribose 1-diphosphate (R01071, EC 2.4.2.17). Catalysed by ATP phosphoribosyltransferase: IGS74_06700; ATP phosphoribosyltransferase regulatory subunit: IGS74_06695.
(2) 1-(5-Phospho-D-ribosyl)-ATP <=> Phosphoribosyl-AMP. 1-(5-Phospho-D-ribosyl)-ATP + H2O <=> Phosphoribosyl-AMP + Diphosphate (R04035, EC 3.6.1.31). Catalysed by phosphoribosyl-ATP pyrophosphohydrolase: IGS74_02430.
(3) Phosphoribosyl-AMP <=> 5-(5-Phospho-D-ribosylaminoformimino)-1-(5-phosphoribosyl)-imidazole-4-carboxamide. Phosphoribosyl-AMP + H2O <=> 5-(5-Phospho-D-ribosylaminoformimino)-1-(5-phosphoribosyl)-imidazole-4-carboxamide (R04037, EC 3.5.4.19). Catalysed by phosphoribosyl-AMP cyclohydrolase: hisI (IGS74_14475).
(4) 5-(5-Phospho-D-ribosylaminoformimino)-1-(5-phosphoribosyl)-imidazole-4-carboxamide <=> N-(5'-Phospho-D-1'-ribulosylformimino)-5-amino-1-(5''-phospho-D-ribosyl)-4-imidazolecarboxamide (R04640, EC 5.3.1.16). Catalysed by phosphoribosylformimino-5-aminoimidazole carboxamide ribotide isomerase: hisA (IGS74_02440), IGS74_05760.
(5) N-(5'-Phospho-D-1'-ribulosylformimino)-5-amino-1-(5''-phospho-D-ribosyl)-4-imidazolecarboxamide <=> D-erythro-1-(Imidazol-4-yl)glycerol 3-phosphate. N-(5'-Phospho-D-1'-ribulosylformimino)-5-amino-1-(5''-phospho-D-ribosyl)-4-imidazolecarboxamide + L-Glutamine <=> D-erythro-1-(Imidazol-4-yl)glycerol 3-phosphate + 1-(5'-Phosphoribosyl)-5-amino-4-imidazolecarboxamide + L-Glutamate (R04558, EC 4.3.2.10). Catalysed by imidazole glycerol-phosphate synthase subunit HisF: hisF (IGS74_02435); imidazole glycerol-phosphate synthase subunit HisH: hisH (IGS74_02445).
(6) D-erythro-1-(Imidazol-4-yl)glycerol 3-phosphate <=> 3-(Imidazol-4-yl)-2-oxopropyl phosphate. D-erythro-1-(Imidazol-4-yl)glycerol 3-phosphate <=> 3-(Imidazol-4-yl)-2-oxopropyl phosphate + H2O (R03457, EC 4.2.1.19). Catalysed by imidazoleglycerol-phosphate dehydratase: hisB (IGS74_02455).
(7) 3-(Imidazol-4-yl)-2-oxopropyl phosphate <=> L-Histidinol phosphate. L-Histidinol phosphate + 2-Oxoglutarate <=> 3-(Imidazol-4-yl)-2-oxopropyl phosphate + L-Glutamate (R03243, EC 2.6.1.9). Catalysed by histidinol-phosphate aminotransferase: IGS74_04175, IGS74_15640.
(8) L-Histidinol phosphate <=> L-Histidinol. L-Histidinol phosphate + H2O <=> L-Histidinol + Orthophosphate (R03013, EC 3.1.3.15). Catalysed by histidinol-phosphatase: hisN (IGS74_09015), hisN (IGS74_09100).
(9) L-Histidinol <=> L-Histidinal. L-Histidinol + NAD+ <=> L-Histidinal + NADH + H+ (R03012, EC 1.1.1.23). Catalysed by histidinol dehydrogenase: hisD (IGS74_16180), hisD (IGS74_18780).
(10) L-Histidinal <=> L-Histidine. L-Histidinal + H2O + NAD+ <=> L-Histidine + NADH + H+ (R01163, EC 1.1.1.23). Catalysed by histidinol dehydrogenase: hisD.

Lysine biosynthesis, succinyl-DAP pathway, aspartate => lysine (module M00016, complete in this genome)
(1) L-Aspartate <=> 4-Phospho-L-aspartate. ATP + L-Aspartate <=> ADP + 4-Phospho-L-aspartate (R00480, EC 2.7.2.4). Catalysed by aspartate kinase: IGS74_18330.
(2) 4-Phospho-L-aspartate <=> L-Aspartate 4-semialdehyde. L-Aspartate 4-semialdehyde + Orthophosphate + NADP+ <=> 4-Phospho-L-aspartate + NADPH + H+ (R02291, EC 1.2.1.11). Catalysed by aspartate-semialdehyde dehydrogenase: IGS74_02285.
(3) L-Aspartate 4-semialdehyde <=> (2S,4S)-4-Hydroxy-2,3,4,5-tetrahydrodipicolinate. L-Aspartate 4-semialdehyde + Pyruvate <=> (2S,4S)-4-Hydroxy-2,3,4,5-tetrahydrodipicolinate + H2O (R10147, EC 4.3.3.7). Catalysed by 4-hydroxy-tetrahydrodipicolinate synthase: IGS74_08725, IGS74_11190, IGS74_15600.
